Cardiolipin Biosynthesis CL(i-12:0/a-15:0/a-13:0/i-13:0) (SMP0049792, PW050700)

Organism: Homo sapiens
Category: Disease

Summary:
Cardiolipin (CL) is an important component of the inner mitochondrial membrane where it constitutes about 20% of the total lipid composition. It is essential for the optimal function of numerous enzymes that are involved in mitochondrial energy metabolism. (Wikipedia) Cardiolipin biosynthesis occurs mainly in the mitochondria, but there also exists an alternative synthesis route for CDP-diacylglycerol that takes place in the endoplasmic reticulum. This second route may supplement this pathway. All membrane-localized enzymes are coloured dark green in the image. First, dihydroxyacetone phosphate (or glycerone phosphate) from glycolysis is used by the cytosolic enzyme glycerol-3-phosphate dehydrogenase [NAD(+)] to synthesize sn-glycerol 3-phosphate. Second, the mitochondrial outer membrane enzyme glycerol-3-phosphate acyltransferase esterifies an acyl-group to the sn-1 position of sn-glycerol 3-phosphate to form 1-acyl-sn-glycerol 3-phosphate (lysophosphatidic acid or LPA). Third, the enzyme 1-acyl-sn-glycerol-3-phosphate acyltransferase converts LPA into phosphatidic acid (PA or 1,2-diacyl-sn-glycerol 3-phosphate) by esterifying an acyl-group to the sn-2 position of the glycerol backbone. PA is then transferred to the inner mitochondrial membrane to continue cardiolipin synthesis. Fourth, magnesium-dependent phosphatidate cytidylyltransferase catalyzes the conversion of PA into CDP-diacylglycerol. Fifth, CDP-diacylglycerol--glycerol-3-phosphate 3-phosphatidyltransferase synthesizes phosphatidylglycerophosphate (PGP). Sixth, phosphatidylglycerophosphatase and protein-tyrosine phosphatase dephosphorylates PGP to form phosphatidylglycerol (PG). Last, cardiolipin synthase catalyzes the synthesis of cardiolipin by transferring a phosphatidyl group from a second CDP-diacylglycerol to PG. It requires a divalent metal cation cofactor. Newly synthesized cardiolipins undergo remodeling, a process carried out by the enzyme tafazzin. A mutated tafazzin gene disrupts this post-synthetic remodeling and causes Barth syndrome (BTHS), an X-linked human disease (PMID: 16973164). BTHS patients seem to lack acyl specificity and consequently, many potential cardiolipin species can exist (PMID: 16226238).

Proteins:
Phosphatidate cytidylyltransferase 2 (CDS2, O95674); Cardiolipin synthase (CRLS1, Q9UJA2); CDP-diacylglycerol--glycerol-3-phosphate 3-phosphatidyltransferase, mitochondrial (PGS1, Q32NB8); Glycerol-3-phosphate acyltransferase 1, mitochondrial (GPAM, Q9HCL2); Glycerol-3-phosphate dehydrogenase [NAD(+)], cytoplasmic (GPD1, P21695); Phosphatidylglycerophosphatase and protein-tyrosine phosphatase 1 (PTPMT1, Q8WUK0); 1-acyl-sn-glycerol-3-phosphate acyltransferase epsilon (AGPAT5, Q9NUQ2)

Metabolites:
Anteisopentadecanoyl-CoA; CDP-DG(a-13:0/i-13:0); CDP-DG(i-12:0/a-15:0); CL(i-12:0/a-15:0/a-13:0/i-13:0); Coenzyme A; Cytidine monophosphate; Cytidine triphosphate; Dihydroxyacetone phosphate; Glycerol 3-phosphate; Hydrogen Ion; Isododecanoyl-CoA; LPA(i-12:0/0:0); NAD; NADH; PA(i-12:0/a-15:0); PG(i-12:0/a-15:0); PGP(i-12:0/a-15:0); Phosphate; Pyrophosphate; Water

Reactions:
1. NADH + Dihydroxyacetone phosphate + Hydrogen Ion => NAD + Glycerol 3-phosphate; catalysed by Glycerol-3-phosphate dehydrogenase [NAD(+)], cytoplasmic (GPD1)
2. Isododecanoyl-CoA + Glycerol 3-phosphate => Coenzyme A + LPA(i-12:0/0:0); catalysed by Glycerol-3-phosphate acyltransferase 1, mitochondrial (GPAM)
3. LPA(i-12:0/0:0) + Anteisopentadecanoyl-CoA => Coenzyme A + PA(i-12:0/a-15:0); catalysed by 1-acyl-sn-glycerol-3-phosphate acyltransferase epsilon (AGPAT5)
4. Cytidine triphosphate + PA(i-12:0/a-15:0) => CDP-DG(i-12:0/a-15:0) + Pyrophosphate; catalysed by Phosphatidate cytidylyltransferase 2 (CDS2); EC 2.7.7.41
5. CDP-DG(i-12:0/a-15:0) + Glycerol 3-phosphate => Cytidine monophosphate + PGP(i-12:0/a-15:0); catalysed by CDP-diacylglycerol--glycerol-3-phosphate 3-phosphatidyltransferase, mitochondrial (PGS1); EC 2.7.8.5
6. Water + PGP(i-12:0/a-15:0) => PG(i-12:0/a-15:0) + Phosphate; catalysed by Phosphatidylglycerophosphatase and protein-tyrosine phosphatase 1 (PTPMT1)
7. CDP-DG(a-13:0/i-13:0) + PG(i-12:0/a-15:0) => Cytidine monophosphate + CL(i-12:0/a-15:0/a-13:0/i-13:0); catalysed by Cardiolipin synthase (CRLS1)

Linked pathways:
Glycolysis via Dihydroxyacetone phosphate

References:
PMID 16678169, PMID 21173190, PMID 22409430, PMID 18238778, PMID 16460752, PMID 24549054, PMID 7772607, PMID 14702039, PMID 17974005